A KEGG organism pathway
Organism: Corynebacterium felinum (Prokaryotes > Bacteria > Actinomycetota > Corynebacterium)
The steps and any description are KEGG's general ones. This genome's genes are matched to them by orthology.

Reaction sequence 1:
Step 1: ADP => dADP. dADP + Thioredoxin disulfide + H2O <=> Thioredoxin + ADP (R02017, EC 1.17.4.1). Catalysed by ribonucleoside-diphosphate reductase alpha chain: nrdE1 (CFELI_10730), nrdE2 (CFELI_11375); ribonucleoside-diphosphate reductase beta chain: nrdF1 (CFELI_10725), nrdF2 (CFELI_11360).
Step 2: dADP <=> dATP. ATP + dADP <=> ADP + dATP (R01137, EC 2.7.4.6). Catalysed by nucleoside-diphosphate kinase: ndk (CFELI_10935).
Step 3: New starting compound: GDP => dGDP. dGDP + Thioredoxin disulfide + H2O <=> GDP + Thioredoxin (R02019, EC 1.17.4.1). Catalysed by ribonucleoside-diphosphate reductase alpha chain: nrdE1, nrdE2; ribonucleoside-diphosphate reductase beta chain: nrdF1, nrdF2.
Step 4: dGDP <=> dGTP. ATP + dGDP <=> ADP + dGTP (R01857, EC 2.7.4.6). Catalysed by nucleoside-diphosphate kinase: ndk.
Step 5: New starting compound: CDP => dCDP. dCDP + Thioredoxin disulfide + H2O <=> Thioredoxin + CDP (R02024, EC 1.17.4.1). Catalysed by ribonucleoside-diphosphate reductase alpha chain: nrdE1, nrdE2; ribonucleoside-diphosphate reductase beta chain: nrdF1, nrdF2.
Step 6: dCDP <=> dCTP. ATP + dCDP <=> ADP + dCTP (R02326, EC 2.7.4.6). Catalysed by nucleoside-diphosphate kinase: ndk.
Step 7: New starting compound: UDP <=> dUDP. dUDP + Thioredoxin disulfide + H2O <=> Thioredoxin + UDP (R02018, EC 1.17.4.1). Catalysed by ribonucleoside-diphosphate reductase alpha chain: nrdE1, nrdE2; ribonucleoside-diphosphate reductase beta chain: nrdF1, nrdF2.
Step 8: dUDP <=> dUTP. ATP + dUDP <=> ADP + dUTP (R02331, EC 2.7.4.6). Catalysed by nucleoside-diphosphate kinase: ndk.

Reaction sequence 2:
Step 1: UDP <=> dUDP. Reaction R02018 (nrdE1, nrdE2, nrdF1, nrdF2), as in step 7 of reaction sequence 1.
Step 2: dUDP <=> dUTP. Reaction R02331 (ndk), as in step 8 of reaction sequence 1.
Step 3: dUTP => dUMP. dUTP + H2O <=> dUMP + Diphosphate (R02100, EC 3.6.1.23). Catalysed by dUTP diphosphatase: dut (CFELI_07885).
Step 4: dUMP => dTMP. dUMP + 5,10-Methylenetetrahydrofolate <=> Dihydrofolate + dTMP (R02101, EC 2.1.1.45). Catalysed by thymidylate synthase: thyA (CFELI_03775). Alternatively: 5,10-Methylenetetrahydrofolate + dUMP + NADPH + H+ <=> Tetrahydrofolate + dTMP + NADP+ (R06613, EC 2.1.1.148). Catalysed by thymidylate synthase (FAD): thyX (CFELI_08275).
Step 5: dTMP => dTDP. ATP + dTMP <=> ADP + dTDP (R02094, EC 2.7.4.9). Catalysed by dTMP kinase: tmk (CFELI_03160).
Step 6: dTDP <=> dTTP. ATP + dTDP <=> ADP + dTTP (R02093, EC 2.7.4.6). Catalysed by nucleoside-diphosphate kinase: ndk.

Reaction sequence 3:
Step 1: IMP => Xanthosine 5'-phosphate. IMP + NAD+ + H2O <=> Xanthosine 5'-phosphate + NADH + H+ (R01130, EC 1.1.1.205). Catalysed by IMP dehydrogenase: guaB1 (CFELI_02385), CFELI_02395.
Step 2: Xanthosine 5'-phosphate => GMP. ATP + Xanthosine 5'-phosphate + Ammonia <=> AMP + Diphosphate + GMP (R01230, EC 6.3.5.2). Catalysed by GMP synthase (glutamine-hydrolysing): guaA1 (CFELI_02480), guaA3 (CFELI_07175). Alternatively: ATP + Xanthosine 5'-phosphate + L-Glutamine + H2O <=> AMP + Diphosphate + GMP + L-Glutamate (R01231, EC 6.3.5.2). Catalysed by GMP synthase (glutamine-hydrolysing): guaA1, guaA3.
Step 3: GMP <=> GDP. ATP + GMP <=> ADP + GDP (R00332, EC 2.7.4.8). Catalysed by guanylate kinase: gmk (CFELI_07425).
Step 4: GDP <=> GTP. ATP + GDP <=> ADP + GTP (R00330, EC 2.7.4.6). Catalysed by nucleoside-diphosphate kinase: ndk.

Reaction sequence 4:
Step 1: IMP => N6-(1,2-Dicarboxyethyl)-AMP. GTP + IMP + L-Aspartate <=> GDP + Orthophosphate + N6-(1,2-Dicarboxyethyl)-AMP (R01135, EC 6.3.4.4). Catalysed by adenylosuccinate synthase: purA (CFELI_12515).
Step 2: N6-(1,2-Dicarboxyethyl)-AMP => AMP. N6-(1,2-Dicarboxyethyl)-AMP <=> Fumarate + AMP (R01083, EC 4.3.2.2). Catalysed by adenylosuccinate lyase: purB (CFELI_11760).
Step 3: AMP <=> ADP. ATP + AMP <=> 2 ADP (R00127, EC 2.7.4.3). Catalysed by adenylate kinase: adk (CFELI_02125).
Step 4: ADP <=> ATP. ATP + NDP <=> ADP + Nucleoside triphosphate (R00331, EC 2.7.4.6). Catalysed by nucleoside-diphosphate kinase: ndk.

Reaction sequence 5 (genes listed for only part of it):
Step 1: UMP <=> UDP. ATP + UMP <=> ADP + UDP (R00158, EC 2.7.4.22). Catalysed by uridylate kinase: pyrH (CFELI_08640).
Step 2: UDP <=> UTP. ATP + UDP <=> ADP + UTP (R00156, EC 2.7.4.6). Catalysed by nucleoside-diphosphate kinase: ndk.
Step 3: UTP => CTP. Reaction R00571 or R00573. No gene is listed for this step.
Step 4: CTP <=> CDP. ATP + CDP <=> ADP + CTP (R00570, EC 2.7.4.6). Catalysed by nucleoside-diphosphate kinase: ndk.

Further reactions:
  Adenosine => Inosine. Adenosine + H2O <=> Inosine + Ammonia (R01560, EC 3.5.4.4). Catalysed by adenosine deaminase: CFELI_02765; purine-nucleoside/S-methyl-5'-thioadenosine phosphorylase / adenosine deaminase: yfiH (CFELI_09310).
  Inosine <=> Hypoxanthine. Inosine + Orthophosphate <=> Hypoxanthine + alpha-D-Ribose 1-phosphate (R01863, EC 2.4.2.1). Catalysed by purine-nucleoside/S-methyl-5'-thioadenosine phosphorylase / adenosine deaminase: yfiH.
  Guanosine <=> Guanine. Guanosine + Orthophosphate <=> Guanine + alpha-D-Ribose 1-phosphate (R02147, EC 2.4.2.1). Catalysed by purine-nucleoside/S-methyl-5'-thioadenosine phosphorylase / adenosine deaminase: yfiH.
  AMP => Adenine. AMP + H2O <=> Adenine + D-Ribose 5-phosphate (R00182, EC 3.2.2.4). Catalysed by AMP nucleosidase: amn (CFELI_02030).
  Adenine <=> AMP. AMP + Diphosphate <=> Adenine + 5-Phospho-alpha-D-ribose 1-diphosphate (R00190, EC 2.4.2.7). Catalysed by adenine phosphoribosyltransferase: apt (CFELI_07660).
  Hypoxanthine => IMP. IMP + Diphosphate <=> Hypoxanthine + 5-Phospho-alpha-D-ribose 1-diphosphate (R01132, EC 2.4.2.8). Catalysed by hypoxanthine phosphoribosyltransferase: hpt (CFELI_12240).
  dGTP => Deoxyguanosine. dGTP + H2O <=> Deoxyguanosine + Triphosphate (R01856, EC 3.1.5.1). Catalysed by dGTPase: dgt (CFELI_10165).
  Guanine => GMP. GMP + Diphosphate <=> Guanine + 5-Phospho-alpha-D-ribose 1-diphosphate (R01229, EC 2.4.2.8). Catalysed by hypoxanthine phosphoribosyltransferase: hpt.
  dGMP <=> dGDP. ATP + dGMP <=> ADP + dGDP (R02090, EC 2.7.4.8). Catalysed by guanylate kinase: gmk.
  Uracil => UMP. UMP + Diphosphate <=> Uracil + 5-Phospho-alpha-D-ribose 1-diphosphate (R00966, EC 2.4.2.9). Catalysed by uracil phosphoribosyltransferase: upp (CFELI_02785); pyrimidine operon attenuation protein / uracil phosphoribosyltransferase: pyrR (CFELI_07460).
  CMP <=> CDP. ATP + CMP <=> ADP + CDP (R00512, EC 2.7.4.25). Catalysed by CMP/dCMP kinase: cmk (CFELI_06475).
  dUMP => dUDP. ATP + dUMP <=> ADP + dUDP (R02098, EC 2.7.4.9). Catalysed by dTMP kinase: tmk.
  dCMP <=> dCDP. ATP + dCMP <=> ADP + dCDP (R01665, EC 2.7.4.25). Catalysed by CMP/dCMP kinase: cmk.
  dCTP => dUTP. dCTP + H2O <=> dUTP + Ammonia (R02325, EC 3.5.4.13). Catalysed by dCTP deaminase: dcd (CFELI_12860).
  dTTP => dTMP. dTTP + H2O <=> dTMP + Diphosphate (R11323, EC 3.6.1.-). Catalysed by nucleoside triphosphate pyrophosphatase: yceF (CFELI_02875).
  Inosine => Hypoxanthine. Inosine + H2O <=> Hypoxanthine + D-Ribose (R01770, EC 3.2.2.1). Catalysed by purine nucleosidase: rihA1 (CFELI_04965).
  Adenosine => Adenine. Adenosine + H2O <=> Adenine + D-Ribose (R01245, EC 3.2.2.1). Catalysed by purine nucleosidase: rihA1.
  Adenosine <=> Adenine. Adenosine + Orthophosphate <=> Adenine + alpha-D-Ribose 1-phosphate (R01561, EC 2.4.2.1). Catalysed by purine-nucleoside/S-methyl-5'-thioadenosine phosphorylase / adenosine deaminase: yfiH.
  Xanthine => Xanthosine 5'-phosphate. Xanthosine 5'-phosphate + Diphosphate <=> Xanthine + 5-Phospho-alpha-D-ribose 1-diphosphate (R02142, EC 2.4.2.8). Catalysed by hypoxanthine phosphoribosyltransferase: hpt.
  Xanthosine => Xanthine. Xanthosine + H2O <=> Xanthine + D-Ribose (R02143, EC 3.2.2.1). Catalysed by purine nucleosidase: rihA1.
  UTP => UMP. UTP + H2O <=> UMP + Diphosphate (R00662, EC 3.6.1.-). Catalysed by nucleoside triphosphate pyrophosphatase: yceF.
  CTP => CMP. CTP + H2O <=> CMP + Diphosphate (R00515, EC 3.6.1.-). Catalysed by nucleoside triphosphate pyrophosphatase: yceF.
  Guanosine => Guanine. Guanosine + H2O <=> Guanine + D-Ribose (R01677, EC 3.2.2.1). Catalysed by purine nucleosidase: rihA1.
  XTP => Xanthosine 5'-phosphate. XTP + H2O <=> Xanthosine 5'-phosphate + Diphosphate (R02720, EC 3.6.1.66). Catalysed by XTP/dITP diphosphohydrolase: CFELI_11260.
  dIDP <=> dITP. ATP + dIDP <=> ADP + dITP (R03530, EC 2.7.4.6). Catalysed by nucleoside-diphosphate kinase: ndk.
  dITP => 2'-Deoxyinosine 5'-phosphate. dITP + H2O <=> 2'-Deoxyinosine 5'-phosphate + Diphosphate (R03531, EC 3.6.1.66). Catalysed by XTP/dITP diphosphohydrolase: CFELI_11260.
  IDP <=> ITP. ATP + IDP <=> ADP + ITP (R00722, EC 2.7.4.6). Catalysed by nucleoside-diphosphate kinase: ndk.
  dAMP <=> dADP. ATP + dAMP <=> ADP + dADP (R01547, EC 2.7.4.3). Catalysed by adenylate kinase: adk.
  Deoxyadenosine => Deoxyinosine. Deoxyadenosine + H2O <=> Deoxyinosine + Ammonia (R02556, EC 3.5.4.4). Catalysed by adenosine deaminase: CFELI_02765.

This pathway is Nucleotide metabolism - Corynebacterium felinum.
KEGG pathway cfeu01232
Class: Pathway map

Modules complete in this genome:
  Adenine ribonucleotide biosynthesis, IMP => ADP,ATP (M00049)
  Guanine ribonucleotide biosynthesis, IMP => GDP,GTP (M00050)
  Deoxyribonucleotide biosynthesis, ADP/GDP/CDP/UDP => dATP/dGTP/dCTP/dUTP (M00053)
  Pyrimidine deoxyribonucleotide biosynthesis, UDP => dTTP (M00938)
